One subsystem of Path2Models BMID000000141197, a genome-scale metabolic model of Asticcacaulis excentricus (strain ATCC 15261 / DSM 4724 / VKM B-1370 / CB 48): 21 reactions and 13 genes.
The model assigns no subsystems; reactions are grouped by the KEGG pathway of their KEGG reaction, so a group may be only a fragment of its pathway. Arrows are two-way because the pipeline did not curate directions.

1. Pyridoxamine-5'-phosphate:oxygen oxidoreductase (deaminating), EC 1.4.3.5
   H2O + pyridoxamine 5'-phosphate(1-) + dioxygen ⇌ NH4(+) + pyridoxal 5'-phosphate + hydrogen peroxide  (intracellular)
   Genes: Astex_3483 or MetaCyc_GJ7A_3545_MONOMER

2. Pyridoxamine:oxygen oxidoreductase (deaminating), EC 1.4.3.5
   H2O + dioxygen + pyridoxaminium(1+) ⇌ NH4(+) + hydrogen peroxide + pyridoxal  (intracellular)
   Genes: Astex_3483

3. 2-(Acetamidomethylene)succinate amidohydrolase (deaminating, decarboxylating), EC 3.5.1.29
   H(+) + 2-(acetamidomethylidene)succinate(2-) + 2 H2O ⇌ CO(2) + NH4(+) + 4-oxobutanoate + acetate  (intracellular)

4. R07406, EC 1.1.1.262
   2 H(+) + (2S)-2-amino-3-oxo-4-(phosphonatooxy)butanoate ⇌ 3-ammonio-2-oxopropyl phosphate(1-) + CO(2)  (intracellular)

5. pyridoxine 5'-phosphate synthase, EC 2.6.99.2
   H(+) + 2 H2O + pyridoxine 5'-phosphate(2-) + phosphate ⇌ 3-ammonio-2-oxopropyl phosphate(1-) + 1-deoxy-D-xylulose 5-phosphate(2-)  (intracellular)
   Genes: Astex_2964 or MetaCyc_GJ7A_3016_MONOMER

6. 3-Hydroxy-2-methylpyridine-4,5-dicarboxylate 4-carboxy-lyase, EC 4.1.1.51
   H(+) + 5-hydroxy-6-methylpyridine-3,4-dicarboxylate ⇌ CO(2) + 5-hydroxy-6-methylpyridine-3-carboxylate  (intracellular)

7. 3-hydroxy-2-methylpyridine-5-carboxylate,NADPH:oxygen oxidoreductase (decyclizing), EC 1.14.12.4
   5-hydroxy-6-methylpyridine-3-carboxylate + dioxygen + NADPH ⇌ 2-(acetamidomethylidene)succinate(2-) + NADP(+)  (intracellular)

8. Pyridoxine:NADP+ 4-oxidoreductase, EC 1.1.1.65
   H(+) + pyridoxal + NADPH ⇌ pyridoxine + NADP(+)  (intracellular)
   Genes: Astex_3483

9. Pyridoxine:oxygen oxidoreductase (deaminating), EC 1.1.3.12, 1.4.3.5
   dioxygen + pyridoxine ⇌ hydrogen peroxide + pyridoxal  (intracellular)
   Genes: Astex_3483

10. ATP:pyridoxal 5'-phosphotransferase, EC 2.7.1.35
   H(+) + pyridoxal 5'-phosphate + ADP ⇌ ATP + pyridoxal  (intracellular)

11. Pyridoxal:NAD+ 4-oxidoreductase, EC 1.1.1.107
   H(+) + NADH(2-) + 4-pyridoxolactone ⇌ pyridoxal + NAD(+)  (intracellular)
   Genes: MetaCyc_GJ7A_2830_MONOMER or MetaCyc_GJ7A_1927_MONOMER

12. NAD-dependent threonine 4-phosphate dehydrogenase, EC 1.1.1.262
   2 H(+) + NADH(2-) + (2S)-2-amino-3-oxo-4-(phosphonatooxy)butanoate ⇌ 4-(phosphonooxy)-L-threonine + NAD(+)  (intracellular)
   Genes: Astex_3032 or MetaCyc_GJ7A_3085_MONOMER

13. 4-phospho-D-erythronate:NAD+ 2-oxidoreductase, EC 1.1.1.290
   H(+) + NADH(2-) + (R)-3-hydroxy-2-oxo-4-(phosphonatoooxy)butanoate ⇌ 4-O-phosphonato-D-erythronate(3-) + NAD(+)  (intracellular)

14. D-erythrose 4-phosphate:NAD+ oxidoreductase, EC 1.2.1.72
   H2O + D-erythrose 4-phosphate(2-) + NAD(+) ⇌ 2 H(+) + NADH(2-) + 4-O-phosphonato-D-erythronate(3-)  (intracellular)
   Genes: MetaCyc_GJ7A_1673_MONOMER

15. O-Phospho-4-hydroxy-L-threonine phospho-lyase (adding water), EC 4.2.3.1
   H2O + 4-(phosphonooxy)-L-threonine ⇌ 4-hydroxy-L-threonine + phosphate  (intracellular)
   Genes: Astex_2325

16. O-Phospho-4-hydroxy-L-threonine:2-oxoglutarate aminotransferase, EC 2.6.1.52
   2-oxoglutarate + 4-(phosphonooxy)-L-threonine ⇌ (R)-3-hydroxy-2-oxo-4-(phosphonatoooxy)butanoate + L-glutamate  (intracellular)
   Genes: Astex_1773 or MetaCyc_GJ7A_1795_MONOMER

17. Pyridoxamine:pyruvate aminotransferase, EC 2.6.1.30
   pyruvate + pyridoxaminium(1+) ⇌ pyridoxal + L-alanine zwitterion  (intracellular)
   Genes: MetaCyc_GJ7A_2560_MONOMER

18. ATP:pyridoxine 5'-phosphotransferase, EC 2.7.1.-, 2.7.1.35
   H(+) + pyridoxine 5'-phosphate(2-) + ADP ⇌ ATP + pyridoxine  (intracellular)

19. Pyridoxine 5-phosphate:oxygen oxidoreductase, EC 1.4.3.5
   dioxygen + pyridoxine 5'-phosphate(2-) ⇌ pyridoxal 5'-phosphate + hydrogen peroxide  (intracellular)
   Genes: Astex_3483 or MetaCyc_GJ7A_3545_MONOMER

20. ATP:pyridoxal 5'-phosphotransferase, EC 2.7.1.35
   H(+) + pyridoxamine 5'-phosphate(1-) + ADP ⇌ ATP + pyridoxaminium(1+)  (intracellular)

21. 4-Pyridoxolactone lactonohydrolase, EC 3.1.1.27
   H(+) + 4-pyridoxate ⇌ 4-pyridoxolactone + H2O  (intracellular)

Subsystem: Vitamin B6 metabolism